Reactions with no subsystem in Lactobacillus fermentum (strain NBRC 3956 / LMG 18251) (part 3 of 4)
Subsystem of Path2Models BMID000000140872, a genome-scale metabolic model of Lactobacillus fermentum (strain NBRC 3956 / LMG 18251). It holds 505 reactions and 360 genes.

260. MNXR63875_i, EC 6.4.1.2
   a biotinylated [BCCP dimer] + malonyl-CoA <=> a carboxylated-biotinylated [BCCP dimer] + acetyl-CoA(4-)  (intracellular)

261. MNXR20175_i, EC 6.3.4.14
   H(+) + a carboxylated-biotinylated [BCCP dimer] + ADP + phosphate <=> ATP + bicarbonate + a biotinylated [BCCP dimer]  (intracellular)
   Genes: MetaCyc_GJ2S_337_MONOMER or MetaCyc_GJ2S_1680_MONOMER

262. MNXR6776_i, EC 4.1.1.31
   oxaloacetate + phosphate <=> bicarbonate + phosphoenolpyruvate  (intracellular)

263. R07641 (MNXR1067_i), EC 6.3.4.16, 6.3.5.5
   2 H(+) + carbamoyl phosphate(2-) + 2 ADP + phosphate <=> NH4(+) + 2 ATP + bicarbonate  (intracellular)
   Genes: MetaCyc_GJ2S_772_MONOMER or MetaCyc_GJ2S_773_MONOMER or MetaCyc_GJ2S_1208_MONOMER or MetaCyc_GJ2S_1209_MONOMER or MetaCyc_GJ2S_1249_MONOMER or MetaCyc_GJ2S_1250_MONOMER

264. MNXR37072_i, EC 4.4.1.-
   H2O + cystine zwitterion <=> NH4(+) + pyruvate + 3-disulfanyl-L-alanine zwitterion  (intracellular)
   Genes: MetaCyc_GJ2S_860_MONOMER

265. MNXR61471_i, EC 1.7.2.2
   7 H(+) + nitrite + 6 a reduced c-type cytochrome <=> NH4(+) + 2 H2O + 6 ferricytochrome c  (intracellular)

266. MNXR63083_i, EC 1.7.2.-
   3 H(+) + a reduced c-type cytochrome + nitric oxide <=> ferricytochrome c + hydroxylamine  (intracellular)

267. MNXR62050_i, EC 1.7.2.5
   H2O + 2 ferricytochrome c + dinitrogen oxide <=> 2 H(+) + 2 a reduced c-type cytochrome + 2 nitric oxide  (intracellular)
   Genes: MetaCyc_GJ2S_1712_MONOMER

268. MNXR61999_i, EC 1.1.2.3
   (S)-lactate + 2 ferricytochrome c <=> 2 a reduced c-type cytochrome + pyruvate  (intracellular)
   Genes: MetaCyc_GJ2S_851_MONOMER

269. MNXR62554_i, EC 1.7.2.4
   H2O + 2 ferricytochrome c + dinitrogen <=> 2 H(+) + 2 a reduced c-type cytochrome + dinitrogen oxide  (intracellular)

270. MNXR62051_i, EC 1.7.2.1
   H2O + nitric oxide + ferricytochrome c <=> 2 H(+) + nitrite + a reduced c-type cytochrome  (intracellular)

271. MNXR62049_i, EC 1.9.6.1
   nitrite + ferricytochrome <=> nitrate + ferrocytochrome  (intracellular)
   Genes: MetaCyc_GJ2S_1105_MONOMER or MetaCyc_GJ2S_1106_MONOMER or MetaCyc_GJ2S_1107_MONOMER or MetaCyc_GJ2S_1108_MONOMER

272. MNXR52426_i, EC 1.7.5.1
   2 H(+) + nitrite + H2O + a menaquinone <=> 2 H(+) + nitrate + a menaquinol  (intracellular)
   Genes: MetaCyc_GJ2S_1105_MONOMER or MetaCyc_GJ2S_1106_MONOMER or MetaCyc_GJ2S_1107_MONOMER or MetaCyc_GJ2S_1108_MONOMER

273. MNXR62553_i, EC 1.7.5.2
   H2O + dinitrogen oxide + a menaquinone <=> 2 nitric oxide + a menaquinol  (intracellular)
   Genes: MetaCyc_GJ2S_1712_MONOMER

274. MNXR52112_i, EC 1.3.5.4
   succinate(2-) + a menaquinone <=> a menaquinol + fumarate(2-)  (intracellular)

275. MNXR22505_i, EC 4.3.2.1
   L-canavanine + fumarate(2-) <=> canavaninosuccinate  (intracellular)
   Genes: MetaCyc_GJ2S_1693_MONOMER

276. MNXR20784_i, EC 6.3.4.5
   H(+) + canavaninosuccinate + diphosphate(3-) + AMP <=> O-ureidohomoserine + ATP + L-aspartate(1-)  (intracellular)
   Genes: MetaCyc_GJ2S_1694_MONOMER

277. MNXR23556_i, EC 2.1.3.-
   carbamoyl phosphate(2-) + L-canaline <=> O-ureidohomoserine + phosphate  (intracellular)
   Genes: MetaCyc_GJ2S_318_MONOMER

278. MNXR22275_i, EC 1.7.9.-
   H2O + 2 an oxidized pseudoazurin + dinitrogen oxide <=> 2 H(+) + a reduced pseudoazurin + 2 nitric oxide  (intracellular)
   Genes: MetaCyc_GJ2S_1712_MONOMER

279. 2-Acetolactate pyruvate-lyase (carboxylating) (MNXR56370_i), EC 2.2.1.6
   pyruvate + 2-Hydroxyethyl-ThPP <=> H(+) + 2-acetyllactate + Thiamine diphosphate  (intracellular)
   Genes: LAF_1022

280. MNXR63289_i
   H(+) + 2-acetyllactate + an oxidized electron acceptor <=> CO(2) + butane-2,3-dione + AH2  (intracellular)

281. MNXR62000_i
   pyruvate + AH2 <=> (S)-lactate + an oxidized electron acceptor  (intracellular)
   Genes: MetaCyc_GJ2S_851_MONOMER

282. MNXR37881_i, EC 2.3.1.41
   CO(2) + a 3-oxo-octanoyl-[acp] + holo-[acyl-carrier protein] <=> a malonyl-[acp] + a hexanoyl-[acp]  (intracellular)

283. MNXR37880_i, EC 2.3.1.41
   CO(2) + a 3-oxo-hexanoyl-[acp] + holo-[acyl-carrier protein] <=> a butyryl-[acp] + a malonyl-[acp]  (intracellular)

284. MNXR23948_i, EC 1.3.1.9
   H(+) + NADH(2-) + a crotonyl-[acp] <=> a butyryl-[acp] + NAD(+)  (intracellular)

285. MNXR21503_i
   H(+) + NADH(2-) + 3-dehydrocholate <=> isocholate + NAD(+)  (intracellular)

286. MNXR21502_i, EC 1.1.1.-
   H(+) + NADH(2-) + 3-dehydrocholate <=> cholate + NAD(+)  (intracellular)

287. 3alpha,7alpha,12alpha-trihydroxy-5beta-cholanate:NADP+ 12-oxidoreductase (MNXR7088_i), EC 1.1.1.176
   H(+) + 3alpha,7alpha-dihydroxy-12-oxo-5beta-cholanate + NADPH <=> cholate + NADP(+)  (intracellular)

288. 3alpha,7alpha,12alpha-Trihydroxy-5beta-cholanate:NAD+ 7-oxidoreductase (MNXR6858_i), EC 1.1.1.159
   H(+) + NADH(2-) + 3alpha,12alpha-dihydroxy-7-oxo-5beta-cholanate <=> cholate + NAD(+)  (intracellular)
   Genes: MetaCyc_GJ2S_1833_MONOMER

289. MNXR23949_i, EC 1.3.1.9
   H(+) + NADH(2-) + a trans hex-2-enoyl-[acp] <=> a hexanoyl-[acp] + NAD(+)  (intracellular)

290. RXN0-7024
   (-)-ureidoglycolate + NAD(+) <=> oxalurate + NADH(2-) + H(+)  (intracellular)
   Genes: MetaCyc_GJ2S_172_MONOMER

291. MNXR22348_i
   NADH(2-) + H2O <=> (6S)-6beta-hydroxy-1,4,5,6-tetrahydronicotinamide adenine dinucleotide  (intracellular)

292. MNXR22349_i
   NADH(2-) + H2O <=> (6R)-6beta-hydroxy-1,4,5,6-tetrahydronicotinamide adenine dinucleotide  (intracellular)

293. MNXR22914_i, EC 1.1.1.1
   H(+) + NADH(2-) + 3-methylthiopropanal <=> 3-methylthiopropanol + NAD(+)  (intracellular)
   Genes: MetaCyc_GJ2S_178_MONOMER or MetaCyc_GJ2S_297_MONOMER or MetaCyc_GJ2S_869_MONOMER or MetaCyc_GJ2S_1017_MONOMER or MetaCyc_GJ2S_1421_MONOMER or MetaCyc_GJ2S_1591_MONOMER or MetaCyc_GJ2S_1648_MONOMER

294. Secondary_alcohol:NAD+ oxidoreductase (MNXR8926_i), EC 1.1.1.1, 1.1.1.-
   H(+) + NADH(2-) + ketone <=> a secondary alcohol + NAD(+)  (intracellular)
   Genes: MetaCyc_GJ2S_178_MONOMER or MetaCyc_GJ2S_297_MONOMER or MetaCyc_GJ2S_869_MONOMER or MetaCyc_GJ2S_1017_MONOMER or MetaCyc_GJ2S_1421_MONOMER or MetaCyc_GJ2S_1591_MONOMER or MetaCyc_GJ2S_1648_MONOMER

295. MNXR21100_i, EC 1.1.1.1
   H(+) + NADH(2-) + 3-methoxy-4-hydroxyphenylglycolaldehyde <=> 3-methoxy-4-hydroxyphenylglycol + NAD(+)  (intracellular)
   Genes: MetaCyc_GJ2S_178_MONOMER or MetaCyc_GJ2S_297_MONOMER or MetaCyc_GJ2S_869_MONOMER or MetaCyc_GJ2S_1017_MONOMER or MetaCyc_GJ2S_1421_MONOMER or MetaCyc_GJ2S_1591_MONOMER or MetaCyc_GJ2S_1648_MONOMER

296. MNXR61882_i, EC 1.1.1.90
   H(+) + NADH(2-) + an aromatic aldehyde <=> phenol + NAD(+)  (intracellular)
   Genes: MetaCyc_GJ2S_842_MONOMER

297. RXN66-478
   phytol + NAD(+) <=> phytenal: C20H38O + NADH(2-) + H(+)  (intracellular)
   Genes: MetaCyc_GJ2S_178_MONOMER or MetaCyc_GJ2S_297_MONOMER or MetaCyc_GJ2S_869_MONOMER or MetaCyc_GJ2S_1017_MONOMER or MetaCyc_GJ2S_1421_MONOMER or MetaCyc_GJ2S_1591_MONOMER or MetaCyc_GJ2S_1648_MONOMER

298. 3-Methylbutanol:NAD(P) oxidoreductase (MNXR16261_i), EC 1.1.1.1, 1.1.1.265
   H(+) + NADH(2-) + 3-methylbutanal <=> isoamylol + NAD(+)  (intracellular)
   Genes: MetaCyc_GJ2S_178_MONOMER or MetaCyc_GJ2S_297_MONOMER or MetaCyc_GJ2S_869_MONOMER or MetaCyc_GJ2S_1017_MONOMER or MetaCyc_GJ2S_1421_MONOMER or MetaCyc_GJ2S_1591_MONOMER or MetaCyc_GJ2S_1648_MONOMER

299. MNXR22689_i, EC 1.1.1.1
   H(+) + NADH(2-) + 3-indoleglycolaldehyde <=> NAD(+) + indole-3-glycol  (intracellular)
   Genes: MetaCyc_GJ2S_178_MONOMER or MetaCyc_GJ2S_297_MONOMER or MetaCyc_GJ2S_869_MONOMER or MetaCyc_GJ2S_1017_MONOMER or MetaCyc_GJ2S_1421_MONOMER or MetaCyc_GJ2S_1591_MONOMER or MetaCyc_GJ2S_1648_MONOMER

300. MNXR10135_i, EC 1.1.1.90
   H(+) + NADH(2-) + 3-chlorobenzaldehyde <=> NAD(+) + 3-chlorobenzyl alcohol  (intracellular)
   Genes: MetaCyc_GJ2S_842_MONOMER

301. MNXR23934_i, EC 1.3.1.9
   H(+) + NADH(2-) + a trans-octadec-2-enoyl-[acp] <=> a stearoyl-[acp] + NAD(+)  (intracellular)

302. MNXR63775_i, EC 3.1.2.14
   H2O + a stearoyl-[acp] <=> H(+) + stearate + holo-[acyl-carrier protein]  (intracellular)

303. MNXR37888_i, EC 3.1.2.14
   H2O + a palmitoleoyl-[acp] <=> H(+) + holo-[acyl-carrier protein] + palmitoleate  (intracellular)

304. MNXR37315_i, EC 2.3.1.41
   a 3-oxo-cis-Δ7-tetradecenoyl-[acp] + CO(2) + holo-[acyl-carrier protein] <=> a cis-Δ5-dodecenoyl-[acp] + a malonyl-[acp]  (intracellular)

305. MNXR24132_i, EC 1.3.1.10
   H(+) + a trans-Δ3-cis-Δ5-dodecenoyl-[acp] + NADPH <=> a cis-Δ5-dodecenoyl-[acp] + NADP(+)  (intracellular)

306. MNXR64091_i, EC 1.1.1.100
   H(+) + a cis,cis-delta19,31-3-oxo-C50:2-[acp] + NADPH <=> a cis,cis-delta19,31-3-hydroxyC50:2-[acp] + NADP(+)  (intracellular)
   Genes: MetaCyc_GJ2S_333_MONOMER

307. MNXR3146_i, EC 1.1.1.86
   H(+) + (S)-2-hydroxy-2-ethyl-3-oxobutanoate + NADPH <=> (2R,3R)-2,3-dihydroxy-3-methylpentanoate + NADP(+)  (intracellular)

308. MNXR64085_i, EC 1.1.1.100
   H(+) + a cis,cis-delta11,29-3-oxo-C48:2-[acp] + NADPH <=> a cis,cis-delta11,29-3-hydroxy C48:2-[acp] + NADP(+)  (intracellular)
   Genes: MetaCyc_GJ2S_333_MONOMER

309. MNXR64074_i, EC 1.1.1.100
   H(+) + a cis,cis-delta21,39-3-oxo-C58:2-[acp] + NADPH <=> a cis,cis-delta21,39-3-hydroxyC58:2-[acp] + NADP(+)  (intracellular)
   Genes: MetaCyc_GJ2S_333_MONOMER

310. MNXR64040_i, EC 1.1.1.100
   H(+) + a cis,cis-delta7,19-3-oxo-C38:2-[acp] + NADPH <=> a cis,cis-delta7,19-3-hydroxyC38:2-[acp] + NADP(+)  (intracellular)
   Genes: MetaCyc_GJ2S_333_MONOMER

311. MNXR21510_i, EC 1.1.1.100
   H(+) + a 3-oxo-pimelyl-[acp] methyl ester + NADPH <=> a 3R-hydroxypimelyl-[acp] methyl ester + NADP(+)  (intracellular)
   Genes: MetaCyc_GJ2S_333_MONOMER

312. MNXR19616_i, EC 1.1.1.100
   H(+) + NADPH + a 3-oxoacyl-[acp] <=> NADP(+) + a (3R)-3-hydroxyacyl-[acyl-carrier protein]  (intracellular)
   Genes: MetaCyc_GJ2S_333_MONOMER

313. MNXR19611_i, EC 4.2.1.59
   H2O + a trans-2-enoyl-[acyl-carrier protein] <=> a (3R)-3-hydroxyacyl-[acyl-carrier protein]  (intracellular)

314. MNXR64024_i, EC 1.1.1.100
   H(+) + a cis,cis-delta5,23-3-oxo-C42:2-[acp] + NADPH <=> a cis,cis-delta5,23-3-hydroxyC42:2-[acp] + NADP(+)  (intracellular)
   Genes: MetaCyc_GJ2S_333_MONOMER

315. MNXR64017_i, EC 1.1.1.100
   H(+) + a cis,cis-delta15,33-3-oxo-C52:2-[acp] + NADPH <=> a cis,cis-delta15,33-3-hydroxy C52:2-[acp] + NADP(+)  (intracellular)
   Genes: MetaCyc_GJ2S_333_MONOMER

316. MNXR23932_i, EC 1.1.1.100
   H(+) + a 3-oxo-stearoyl-[acp] + NADPH <=> a (R)-3-hydroxystearoyl-[acp] + NADP(+)  (intracellular)

317. MNXR23933_i, EC 4.2.1.59
   a trans-octadec-2-enoyl-[acp] + H2O <=> a (R)-3-hydroxystearoyl-[acp]  (intracellular)

318. MNXR64080_i, EC 1.1.1.100
   H(+) + a cis-delta5-3-oxo-C24:1-[acp] + NADPH <=> a cis-delta5-3-hydroxyC24:1-[acp] + NADP(+)  (intracellular)

319. MNXR64056_i, EC 1.1.1.100
   H(+) + a cis,cis-delta7,25-3-oxo-C44:2-[acp] + NADPH <=> a cis,cis-delta7,25-3-hydroxyC44:2-[acp] + NADP(+)  (intracellular)
   Genes: MetaCyc_GJ2S_333_MONOMER

320. MNXR62742_i, EC 1.1.1.100
   H(+) + NADPH + a 3-oxo-docosapentaenoyl [acp] <=> NADP(+) + 3R-hydroxy-docosapentaenoyl [acp]  (intracellular)

321. MNXR20969_i, EC 1.1.1.100
   H(+) + a 3-oxo-cis-Δ9-hexadecenoyl-[acp] + NADPH <=> a 3R-hydroxy cis Δ9-hexadecenoyl-[acp] + NADP(+)  (intracellular)

322. MNXR20970_i, EC 4.2.1.59
   a 3R-hydroxy cis Δ9-hexadecenoyl-[acp] <=> a trans-Δ3-cis-Δ9-hexadecenoyl-[acp] + H2O  (intracellular)

323. MNXR20971_i, EC 1.3.1.10
   H(+) + a trans-Δ3-cis-Δ9-hexadecenoyl-[acp] + NADPH <=> NADP(+) + a palmitoleoyl-[acp]  (intracellular)

324. MNXR36778_i, EC 2.3.1.179
   a 3-oxo-cis-vaccenoyl-[acp] + CO(2) + holo-[acyl-carrier protein] <=> a palmitoleoyl-[acp] + a malonyl-[acp]  (intracellular)

325. RXN3O-1803
   a palmitoyl-[acp] + a malonyl-[acp] <=> a 3-oxo-stearoyl-[acp] + CO(2) + holo-[acyl-carrier protein]  (intracellular)

326. MNXR63788_i, EC 2.3.1.41
   H(+) + a palmitoyl-[acp] + malonyl-CoA <=> a 3-oxo-stearoyl-[acp] + CoA + CO(2)  (intracellular)

327. R09094 (MNXR55423_i)
   H(+) + formate <=> CO(2) + H2  (intracellular)

328. MNXR63219_i
   H(+) + a 2(R)-hydroperoxy fatty acid <=> CO(2) + H2O + fatty aldehyde  (intracellular)

329. MNXR62640_i, EC 2.5.1.3
   2 H(+) + 2-Methyl-4-amino-5-hydroxymethylpyrimidine diphosphate + 2-(2-carboxy-4-methylthiazol-5-yl)ethyl phosphate <=> diphosphate(3-) + CO(2) + thiamine(1+) monophosphate(2-)  (intracellular)
   Genes: MetaCyc_GJ2S_846_MONOMER

330. MNXR37931_i
   a cis-Δ3-decenoyl-[acp] + a malonyl-[acp] <=> a 3-oxo-cis-Δ5-dodecenoyl-[acp] + CO(2) + holo-[acyl-carrier protein]  (intracellular)

331. geranylgeranyl-diphosphate:geranylgeranyl-diphosphate geranylgeranyltransferase (MNXR60567_i), EC 2.5.1.-, 2.5.1.99
   2 Geranylgeranyl diphosphate <=> 2 diphosphate(3-) + all-trans-phytoene  (intracellular)
   Genes: MetaCyc_GJ2S_1856_MONOMER

332. MNXR62927_i, EC 2.5.1.32
   2 trans,trans,cis-Geranylgeranyl diphosphate <=> 2 diphosphate(3-) + 15-cis-phytoene  (intracellular)
   Genes: MetaCyc_GJ2S_1856_MONOMER

333. MNXR24114_i, EC 2.7.7.63
   H(+) + an apo glycine-cleavage complex H protein + lipoate + ATP <=> diphosphate(3-) + AMP + a [glycine-cleavage complex H protein] N6-lipoyl-L-lysine  (intracellular)
   Genes: MetaCyc_GJ2S_876_MONOMER or MetaCyc_GJ2S_1183_MONOMER or MetaCyc_GJ2S_1779_MONOMER

334. MNXR62752_i, EC 2.3.1.200
   a [lipoyl-carrier protein] N6-lipoyl-L-lysine + glycine cleavage system lipoyl carrier <=> a [glycine-cleavage complex H protein] N6-lipoyl-L-lysine + lipoylprotein  (intracellular)

335. MNXR62758_i, EC 2.7.7.63
   AMP + a [glycine-cleavage complex H protein] N6-lipoyl-L-lysine <=> an apo glycine-cleavage complex H protein + lipoyl-AMP(1-)  (intracellular)
   Genes: MetaCyc_GJ2S_876_MONOMER or MetaCyc_GJ2S_1183_MONOMER or MetaCyc_GJ2S_1779_MONOMER

336. MNXR63595_i, EC 2.7.7.63
   AMP + a [lipoyl-carrier protein] N6-lipoyl-L-lysine <=> lipoyl-AMP(1-) + lipoylprotein  (intracellular)
   Genes: MetaCyc_GJ2S_876_MONOMER or MetaCyc_GJ2S_1183_MONOMER or MetaCyc_GJ2S_1779_MONOMER

337. MNXR62751_i, EC 3.5.1.-
   H2O + a [lipoyl-carrier protein] N6-lipoyl-L-lysine <=> lipoate + lipoylprotein  (intracellular)

338. MNXR22786_i
   H(+) + ribose-1-arsenate + dihydrolipoate <=> lipoate + aldehydo-D-ribose + arsenite(1-)  (intracellular)
   Genes: MetaCyc_GJ2S_41_MONOMER or MetaCyc_GJ2S_1063_MONOMER or MetaCyc_GJ2S_1202_MONOMER

339. MNXR6175_i, EC 3.2.2.3
   H2O + uridine <=> uracil + aldehydo-D-ribose  (intracellular)

340. MNXR24255_i
   beta-D-ribose <=> aldehydo-D-ribose  (intracellular)

341. MNXR62118_i, EC 2.7.1.15
   H(+) + ADP + D-ribose 5-phosphate <=> aldehydo-D-ribose + ATP  (intracellular)
   Genes: MetaCyc_GJ2S_1758_MONOMER or MetaCyc_GJ2S_1807_MONOMER or MetaCyc_GJ2S_1811_MONOMER

342. MNXR20082_i, EC 3.2.2.7
   H2O + adenosine <=> adenine + aldehydo-D-ribose  (intracellular)
   Genes: MetaCyc_GJ2S_174_MONOMER

343. MNXR24172_i, EC 3.2.2.1
   H2O + guanosine <=> aldehydo-D-ribose + guanine  (intracellular)

344. MNXR5507_i, EC 3.2.2.-
   H2O + cytidine <=> aldehydo-D-ribose + cytosine  (intracellular)

345. MNXR24137_i, EC 3.2.2.27
   uracil + an AP(apurinic or apyrimidinic) site created by glycosylic bond cleavage <=> a DNA with uracil  (intracellular)
   Genes: MetaCyc_GJ2S_395_MONOMER

346. MNXR24028_i, EC 1.20.4.1
   H2O + arsenite(1-) + an oxidized glutaredoxin <=> a reduced glutaredoxin + arsenate(2-)  (intracellular)
   Genes: MetaCyc_GJ2S_41_MONOMER or MetaCyc_GJ2S_1063_MONOMER or MetaCyc_GJ2S_1202_MONOMER

347. MNXR20655_i, EC 1.8.4.-
   2 glutathione + an oxidized glutaredoxin <=> glutathione disulfide(2-) + a reduced glutaredoxin  (intracellular)

348. diphosphate phosphohydrolase (MNXR4373_i), EC 3.6.1.1
   H(+) + 2 phosphate <=> diphosphate(3-) + H2O  (intracellular)
   Genes: MetaCyc_GJ2S_951_MONOMER

349. MNXR24844_i, EC 2.7.7.72
   ATP + a tRNA precursor + 2 CTP(3-) <=> 3 diphosphate(3-) + a tRNA containing a 3' CCA end  (intracellular)
   Genes: MetaCyc_GJ2S_930_MONOMER

350. MNXR22341_i, EC 6.2.1.3
   diphosphate(3-) + AMP + 3-[(3aS,4S,7aS)-7a-methyl-1,5-dioxo-octahydro-1H-inden-4-yl]propanoyl-CoA <=> CoA + ATP + 9,17-dioxo-1,2,3,4,10,19-hexanorandrostan-5-oate  (intracellular)

351. MNXR63935_i, EC 2.5.1.75
   Dimethylallyl diphosphate + polynucleotide <=> diphosphate(3-) + a tRNA containing N6-dimethylallyladenosine  (intracellular)
   Genes: MetaCyc_GJ2S_1324_MONOMER

352. MNXR20176_i, EC 6.3.4.15
   a biotinylated [BCCP monomer] + diphosphate(3-) + AMP <=> a [biotin-carboxyl-carrier protein monomer] + ATP + biotin  (intracellular)

353. MNXR14612_i, EC 2.7.7.48, 2.7.7.6
   diphosphate(3-) + RNA <=> RNA + ribonucleoside triphosphate  (intracellular)
   Genes: MetaCyc_GJ2S_211_MONOMER or MetaCyc_GJ2S_1552_MONOMER or MetaCyc_GJ2S_1585_MONOMER or MetaCyc_GJ2S_1586_MONOMER

354. ATP:nucleoside-diphosphate phosphotransferase (MNXR8314_i), EC 2.7.4.6
   H(+) + ATP + ribonucleoside diphosphate <=> ribonucleoside triphosphate + ADP  (intracellular)
   Genes: MetaCyc_GJ2S_1053_MONOMER

355. MNXR23864_i, EC 1.1.1.100
   H(+) + NADPH + a 3-oxo-hexanoyl-[acp] <=> an (R)-3-hydroxyhexanoyl-[acp] + NADP(+)  (intracellular)

356. MNXR23865_i, EC 4.2.1.59
   H2O + a trans hex-2-enoyl-[acp] <=> an (R)-3-hydroxyhexanoyl-[acp]  (intracellular)

357. MNXR64086_i, EC 1.1.1.100
   H(+) + a cis-delta17-3-oxo-C36:1-[acp] + NADPH <=> a cis-delta17-3-hydroxyC36:1-[acp] + NADP(+)  (intracellular)

358. MNXR62733_i, EC 1.1.1.100
   H(+) + NADPH + 3-oxo-eicosatrienoyl-CoA <=> NADP(+) + 3-hydroxy-eicosatrienoyl-CoA  (intracellular)
   Genes: MetaCyc_GJ2S_333_MONOMER

359. MNXR23861_i, EC 1.1.1.100
   H(+) + NADPH + an acetoacetyl-[acp] <=> NADP(+) + a (R)-3-hydroxybutanoyl-[acp]  (intracellular)
   Genes: MetaCyc_GJ2S_333_MONOMER

360. MNXR20006_i, EC 4.2.1.59
   H2O + a crotonyl-[acp] <=> a (R)-3-hydroxybutanoyl-[acp]  (intracellular)

361. MNXR62989_i, EC 1.1.1.100
   H(+) + NADPH + 3-oxo-docosapentaenoyl-CoA <=> NADP(+) + 3-hydroxy-docosapentaenoyl-CoA  (intracellular)
   Genes: MetaCyc_GJ2S_333_MONOMER

362. MNXR9994_i, EC 1.1.1.201
   H(+) + 3alpha,12alpha-dihydroxy-7-oxo-5beta-cholanate + NADPH <=> 7-epicholate + NADP(+)  (intracellular)

363. 12beta-hydroxysteroid:NADP+ 12-oxidoreductase (MNXR6898_i), EC 1.1.1.238
   H(+) + 3alpha,7alpha-dihydroxy-12-oxo-5beta-cholanate + NADPH <=> 3alpha,7alpha,12beta-trihydroxy-5beta-cholanate + NADP(+)  (intracellular)

364. RXN-14014
   (S)-2,3,4,5-tetrahydrodipicolinate(2-) + NADP(+) + H2O <=> (4S)-4-hydroxy-2,3,4,5-tetrahydro-(2S)-dipicolinate + NADPH + H(+)  (intracellular)
   Genes: MetaCyc_GJ2S_903_MONOMER

365. MNXR20331_i, EC 1.3.1.10
   H(+) + a trans-2-enoyl-[acyl-carrier protein] + NADPH <=> NADP(+) + a 2,3,4-saturated fatty acyl-[acp]  (intracellular)

366. MNXR20330_i, EC 1.3.1.9
   H(+) + NADH(2-) + a trans-2-enoyl-[acyl-carrier protein] <=> a 2,3,4-saturated fatty acyl-[acp] + NAD(+)  (intracellular)

367. MNXR20169_i, EC 1.1.1.-
   H(+) + NADH(2-) + 3-hydroxybenzaldehyde <=> 3-hydroxybenzyl alcohol + NAD(+)  (intracellular)
   Genes: MetaCyc_GJ2S_842_MONOMER

368. MNXR22908_i, EC 1.1.1.1
   H(+) + NADH(2-) + 2-methylbutanal <=> 2-methylbutan-1-ol + NAD(+)  (intracellular)
   Genes: MetaCyc_GJ2S_178_MONOMER or MetaCyc_GJ2S_297_MONOMER or MetaCyc_GJ2S_869_MONOMER or MetaCyc_GJ2S_1017_MONOMER or MetaCyc_GJ2S_1421_MONOMER or MetaCyc_GJ2S_1591_MONOMER or MetaCyc_GJ2S_1648_MONOMER

369. MNXR26379_i, EC 1.17.1.4
   2 H(+) + NADH(2-) + urate <=> 9H-xanthine + H2O + NAD(+)  (intracellular)

370. MNXR21032_i, EC 1.1.1.1
   H(+) + NADH(2-) + (5-hydroxyindol-3-yl)acetaldehyde <=> NAD(+) + 5-hydroxytryptophol  (intracellular)
   Genes: MetaCyc_GJ2S_178_MONOMER or MetaCyc_GJ2S_297_MONOMER or MetaCyc_GJ2S_869_MONOMER or MetaCyc_GJ2S_1017_MONOMER or MetaCyc_GJ2S_1421_MONOMER or MetaCyc_GJ2S_1591_MONOMER or MetaCyc_GJ2S_1648_MONOMER

371. Phosphoenolpyruvate:glycerone phosphotransferase (MNXR1539_i), EC 2.7.1.121
   pyruvate + glycerone phosphate <=> glycerone + phosphoenolpyruvate  (intracellular)
   Genes: MetaCyc_GJ2S_1804_MONOMER

372. MNXR61446_i, EC 1.1.2.5
   2 H(+) + 2 a reduced cytochrome c-553 + pyruvate <=> 2 an oxidized cytochrome c-553 + (R)-lactate  (intracellular)
   Genes: MetaCyc_GJ2S_31_MONOMER or MetaCyc_GJ2S_676_MONOMER or MetaCyc_GJ2S_1839_MONOMER

373. MNXR49244_i, EC 1.1.5.-
   pyruvate + an electron-transfer-related quinol <=> an electron-transfer-related quinone + (R)-lactate  (intracellular)
   Genes: MetaCyc_GJ2S_31_MONOMER or MetaCyc_GJ2S_676_MONOMER or MetaCyc_GJ2S_1839_MONOMER

374. MNXR22557_i
   pyruvate + hydroxylamine <=> H2O + pyruvate oxime  (intracellular)

375. MNXR24226_i
   H(+) + NH4(+) <=> NH4(+)  (intracellular)

376. Monocarboxylic acid amide amidohydrolase (MNXR35946_i), EC 3.5.1.4
   H2O + monocarboxylic acid amide <=> H(+) + NH4(+) + fatty acid anion  (intracellular)
   Genes: MetaCyc_GJ2S_1222_MONOMER

377. Acyl-CoA hydrolase (MNXR10704_i), EC 3.1.2.18, 3.1.2.19, 3.1.2.20
   H2O + acyl-CoA <=> H(+) + CoA + fatty acid anion  (intracellular)
   Genes: MetaCyc_GJ2S_1419_MONOMER

378. Acyl phosphate phosphohydrolase (MNXR6741_i), EC 3.6.1.7
   H(+) + fatty acid anion + phosphate <=> acyl monophosphate + H2O  (intracellular)
   Genes: MetaCyc_GJ2S_1341_MONOMER

379. MNXR22800_i
   2 a biotinylated [BCCP monomer] <=> a biotinylated [BCCP dimer]  (intracellular)

380. MNXR63001_i
   L-glutamate + N-acetylglutaminylglutamine amide <=> L-glutamine zwitterion + N-acetylglutaminylglutamine  (intracellular)
   Genes: MetaCyc_GJ2S_1584_MONOMER

381. MNXR55045_i, EC 3.4.11.2, 3.4.13.18, 3.4.13.9, 3.4.24.54
   L-proline + glycine <=> Gly-Pro + H2O  (intracellular)
   Genes: MetaCyc_GJ2S_1738_MONOMER

382. MNXR63973_i, EC 3.4.13.18
   H2O + glycyl-L-glutamate <=> glycine + L-glutamate  (intracellular)
   Genes: MetaCyc_GJ2S_1738_MONOMER

383. MNXR37935_i, EC 6.3.2.17
   a 5,10-methylene-tetrahydrofolate + ATP + L-glutamate <=> a 5,10-methylene-tetrahydrofolate + ADP + phosphate  (intracellular)
   Genes: MetaCyc_GJ2S_522_MONOMER or MetaCyc_GJ2S_1387_MONOMER

384. MNXR37108_i, EC 6.3.2.17
   a tetrahydrofolate-glutamate + ATP + L-glutamate <=> a tetrahydrofolate-glutamate + ADP + phosphate  (intracellular)
   Genes: MetaCyc_GJ2S_522_MONOMER or MetaCyc_GJ2S_1387_MONOMER

385. MNXR63160_i, EC 3.4.11.2
   H2O + 4-hydroxy-2-nonenal-[Cys-Gly] conjugate <=> glycine + 4-hydroxy-2-nonenal-[L-Cys] conjugate  (intracellular)
   Genes: MetaCyc_GJ2S_179_MONOMER

386. MNXR36124_i, EC 3.4.11.2
   S-alkyl-L-cysteine + glycine <=> a [Cys-Gly]-S-conjugate + H2O  (intracellular)
   Genes: MetaCyc_GJ2S_179_MONOMER

387. MNXR61474_i, EC 1.8.4.12
   thioredoxin + a protein-L-methionine-(R)-S-oxide <=> thioredoxin disulfide + H2O + L-methionine zwitterion  (intracellular)
   Genes: MetaCyc_GJ2S_836_MONOMER or MetaCyc_GJ2S_839_MONOMER or MetaCyc_GJ2S_953_MONOMER

388. MNXR64198_i
   thioredoxin <=> thioredoxin disulfide + 2 e(-)  (intracellular)

389. MNXR61742_i, EC 3.4.11.15, 3.4.11.20, 3.4.11.21, 3.4.11.3, 3.4.11.6, 3.4.18.1, 3.4.21.-, 3.4.21.1, 3.4.21.10, 3.4.21.100, 3.4.21.102, 3.4.21.103, 3.4.21.106, 3.4.21.107, 3.4.21.108, 3.4.21.109, 3.4.21.112, 3.4.21.117, 3.4.21.118, 3.4.21.12, 3.4.21.19, 3.4.21.2, 3.4.21.20, 3.4.21.25, 3.4.21.26, 3.4.21.3, 3.4.21.34, 3.4.21.35, 3.4.21.36, 3.4.21.37, 3.4.21.39, 3.4.21.4, 3.4.21.48, 3.4.21.49, 3.4.21.50, 3.4.21.53, 3.4.21.57, 3.4.21.59, 3.4.21.61, 3.4.21.62, 3.4.21.63, 3.4.21.64, 3.4.21.65, 3.4.21.66, 3.4.21.67, 3.4.21.70, 3.4.21.71, 3.4.21.76, 3.4.21.78, 3.4.21.79, 3.4.21.80, 3.4.21.81, 3.4.21.82, 3.4.21.90, 3.4.21.91, 3.4.21.92, 3.4.21.93, 3.4.21.94, 3.4.21.96, 3.4.21.97, 3.4.21.99, 3.4.22.1, 3.4.22.10, 3.4.22.15, 3.4.22.16, 3.4.22.2, 3.4.22.25, 3.4.22.27, 3.4.22.3, 3.4.22.30, 3.4.22.31, 3.4.22.32, 3.4.22.33, 3.4.22.34, 3.4.22.35, 3.4.22.37, 3.4.22.38, 3.4.22.39, 3.4.22.41, 3.4.22.42, 3.4.22.43, 3.4.22.44, 3.4.22.46, 3.4.22.47, 3.4.22.48, 3.4.22.50, 3.4.22.51, 3.4.22.52, 3.4.22.6, 3.4.22.67, 3.4.22.7, 3.4.22.8, 3.4.23.1, 3.4.23.12, 3.4.23.16, 3.4.23.18, 3.4.23.19, 3.4.23.2, 3.4.23.20, 3.4.23.21, 3.4.23.22, 3.4.23.23, 3.4.23.24, 3.4.23.25, 3.4.23.26, 3.4.23.28, 3.4.23.29, 3.4.23.3, 3.4.23.30, 3.4.23.31, 3.4.23.32, 3.4.23.34, 3.4.23.40, 3.4.23.41, 3.4.23.42, 3.4.23.44, 3.4.23.47, 3.4.23.49, 3.4.23.5, 3.4.24.1, 3.4.24.11, 3.4.24.12, 3.4.24.15, 3.4.24.17, 3.4.24.18, 3.4.24.20, 3.4.24.21, 3.4.24.22, 3.4.24.23, 3.4.24.24, 3.4.24.25, 3.4.24.26, 3.4.24.27, 3.4.24.28, 3.4.24.29, 3.4.24.30, 3.4.24.31, 3.4.24.33, 3.4.24.34, 3.4.24.35, 3.4.24.36, 3.4.24.37, 3.4.24.38, 3.4.24.39, 3.4.24.40, 3.4.24.41, 3.4.24.42, 3.4.24.43, 3.4.24.44, 3.4.24.45, 3.4.24.46, 3.4.24.47, 3.4.24.48, 3.4.24.49, 3.4.24.50, 3.4.24.51, 3.4.24.52, 3.4.24.53, 3.4.24.54, 3.4.24.6, 3.4.24.60, 3.4.24.61, 3.4.24.62, 3.4.24.63, 3.4.24.65, 3.4.24.66, 3.4.24.67, 3.4.24.69, 3.4.24.72, 3.4.24.73, 3.4.24.74, 3.4.24.78, 3.4.24.81, 3.4.24.83, 3.4.24.85, 3.4.25.1, 5.3.4.1
   protein polypeptide chain <=> a peptide  (intracellular)
   Genes: MetaCyc_GJ2S_21_MONOMER or MetaCyc_GJ2S_1874_MONOMER

390. MNXR61786_i, EC 3.4.21.89
   H2O + a peptide with a leader sequence <=> a leader sequence + a peptide  (intracellular)
   Genes: MetaCyc_GJ2S_1211_MONOMER or MetaCyc_GJ2S_1902_MONOMER